One subsystem of AGORA2 Pseudomonas aeruginosa PAK, a genome-scale metabolic model of Pseudomonas aeruginosa PAK, version 2.01: 8 reactions and 3 genes.
Reactions are grouped by the subsystem they have in other AGORA2 strains.

1. Dihydrouracil Dehydrogenase (NADP) (5,6-dihydro-fluorouracil)
   5,6-Dihydro-5-fluorouracil + NADP+ <-> 5-Fluorouracil + H+ + NADPH  (cytoplasm)
   Genes: 1009714.6.664_36.peg

2. 5-aminosalicylic acid acetylation
   5-Aminosalicylic Acid (Mesalamine) + Acetyl-CoA -> N-Acetyl-5-Aminosalicylic Acid + CoA  (cytoplasm)
   Genes: 1009714.6.5363_48.peg

3. Glycerone Phosphate Phosphohydrolase (Fostamatinib), periplasmatic
   O2 [periplasm] + R788 (Fostamatinib) [periplasm] -> CO2 [periplasm] + H+ [cytoplasm] + phosphate [cytoplasm] + R406 [periplasm]

4. Cytochrome Cbb3 oxidase (Ubiquinol), periplasmatic
   4 H+ [cytoplasm] + 0.5 O2 [cytoplasm] + Ubiquinol-8 [cytoplasm] -> H2O [cytoplasm] + 4 H+ [periplasm] + Ubiquinone-8 [cytoplasm]

5. Cytosine Deaminase (5-Fluorocytosine)
   5-Fluorocytosine + H2O + H+ -> 5-Fluorouracil + Ammonium  (cytoplasm)
   Genes: 1009714.6.661.peg

6. H+/K+ Gastric/Non-Gastric P-ATPase And ABC ATPase, periplasmatic, EC 3.6.3.10, 3.6.3.12
   ATP [cytoplasm] + H2O [cytoplasm] + potassium [periplasm] -> ADP [cytoplasm] + H+ [periplasm] + potassium [cytoplasm] + phosphate [cytoplasm]

7. 5-aminosalicylic acid acetylation
   Acetyl-CoA + Isoniazid <-> N-Acetylisoniazid + CoA  (cytoplasm)
   Genes: 1009714.6.5363_48.peg

8. NAD(P) transhydrogenase, periplasmatic, EC 1.6.1.1
   2 H+ [periplasm] + NADH [cytoplasm] + NADP+ [cytoplasm] -> 2 H+ [cytoplasm] + NAD+ [cytoplasm] + NADPH [cytoplasm]

Genes: 1009714.6.664_36.peg, 1009714.6.5363_48.peg, 1009714.6.661.peg

Subsystem: Drug metabolism